Nucleotide Salvage Pathway in an organism or community that the file does not name
Subsystem of lane122s000604_bin.2.o (franciscozorrilla/soil_auxo), a genome-scale metabolic model of an organism or community that the file does not name. It holds 84 reactions and 48 genes.
The model file names no subsystems; reactions are grouped by the subsystem or pathway that their identifiers have in BiGG, VMH, KEGG or MetaCyc, so a group may be only a fragment of its pathway.

- AMP + ATP ⇌ 2 ADP in the cytosol. Adenylate kinase (EC 2.7.4.3), encoded by k141_246452_flag_0_multi_1_9948_len_2456_5.
- AMP + GTP ⇌ ADP + GDP in the cytosol. Adentylate kinase (GTP) (EC 2.7.4.10, 2.7.4.4), encoded by k141_246452_flag_0_multi_1_9948_len_2456_5 or k141_359321_flag_0_multi_2_0000_len_7081_6.
- ADPribose + H2O → AMP + 2 H+ + Alpha-D-Ribose 5-phosphate in the cytosol. ADPribose diphosphatase (EC 3.6.1.13), encoded by k141_4102_flag_1_multi_1_0000_len_1574_2 or k141_508749_flag_0_multi_1_9901_len_2560_5.
- 2 ATP + H+ → P1,P4-Bis(5'-adenosyl) tetraphosphate + Diphosphate in the cytosol. Ap4A synthetase (EC 2.7.7), encoded by k141_397096_flag_1_multi_2_0000_len_7133_5.
- P1,P4-Bis(5'-adenosyl) tetraphosphate + H2O → 2 ADP + 2 H+ in the cytosol. Ap4A hydrolase (EC 3.6.1.41), encoded by k141_23225_flag_0_multi_1_9925_len_1748_1.
- ATP + H2O + H+ → ITP + Ammonium in the cytosol. ATP amine hydrolysis (spontaneous) (EC 3.5.4.17, 3.5.4.18), spontaneous (no gene).
- AMP + ITP ⇌ ADP + IDP in the cytosol. Adentylate kinase (ITP), encoded by k141_246452_flag_0_multi_1_9948_len_2456_5.
- H2O + ITP → H+ + IDP + Phosphate in the cytosol. Nucleoside-triphosphatase (ITP) (EC 3.6.1.5), encoded by k141_314181_flag_0_multi_2_5322_len_8901_5.
- H2O + ITP → H+ + IMP + Diphosphate in the cytosol. Nucleoside triphosphate pyrophosphorylase (itp) (EC 3.6.1.-, 3.6.1.8, 3.6.1.9), encoded by k141_268484_flag_1_multi_2_0000_len_2154_2 or k141_3308_flag_0_multi_2_9800_len_5388_5.
- 2 GTP → Cyclic diguanosine monophosphate + 2 Diphosphate in the cytosol. Diguanylate cyclase, encoded by k141_210593_flag_1_multi_1_0000_len_2055_1 or k141_250789_flag_1_multi_1_0000_len_2318_3 or k141_355139_flag_1_multi_1_0000_len_1676_1 or k141_357179_flag_1_multi_3_0000_len_2430_1 or k141_447745_flag_1_multi_2_8244_len_3170_2 or k141_49938_flag_0_multi_3_0000_len_4214_4 or k141_69968_flag_1_multi_2_0000_len_1823_1.
- 5,6-dihydrouracil + NAD+ ⇌ H+ + NADH + Uracil in the cytosol. Dihydrouracil dehydrogenase (NAD) (EC 1.3.1.1), encoded by k141_397096_flag_1_multi_2_0000_len_7133_3.
- Deoxyuridine + Phosphate ⇌ 2-Deoxy-D-ribose 1-phosphate + Uracil in the cytosol. Deoxyuridine phosphorylase (EC 2.4.2.1, 2.4.2.2, 2.4.2.3, 2.4.2.4), no gene assigned.
- Deoxyadenosine + Phosphate ⇌ 2-Deoxy-D-ribose 1-phosphate + Adenine in the cytosol. Purine-nucleoside phosphorylase (Deoxyadenosine) (EC 2.4.2.1), no gene assigned.
- Deoxyguanosine + Phosphate ⇌ 2-Deoxy-D-ribose 1-phosphate + Guanine in the cytosol. Purine-nucleoside phosphorylase (Deoxyguanosine) (EC 2.4.2.1, 2.4.2.4), no gene assigned.
- Deoxyinosine + Phosphate ⇌ 2-Deoxy-D-ribose 1-phosphate + Hypoxanthine in the cytosol. Purine-nucleoside phosphorylase (Deoxyinosine) (EC 2.4.2.1, 2.4.2.4), no gene assigned.
- Phosphate + Thymidine ⇌ 2-Deoxy-D-ribose 1-phosphate + Thymine in the cytosol. Thymidine phosphorylase (EC 2.4.2.2, 2.4.2.4), encoded by k141_17395_flag_1_multi_3_0000_len_8071_4.
- H2O + Hypoxanthine + NAD+ → H+ + NADH + Xanthine in the cytosol. Hypoxanthine dehydrogenase (EC 1.17.1.4), encoded by k141_148524_flag_1_multi_1_0000_len_2586_3 or k141_348914_flag_0_multi_2_0000_len_2165_1 or k141_521647_flag_1_multi_1_0000_len_3149_2 or (k141_103081_flag_1_multi_1_0000_len_2595_3 and k141_348914_flag_0_multi_2_0000_len_2165_1) or (k141_239047_flag_1_multi_1_0000_len_1767_2 and k141_435899_flag_1_multi_1_0000_len_1962_4) or (k141_239047_flag_1_multi_1_0000_len_1767_2 and k141_348914_flag_0_multi_2_0000_len_2165_2 and k141_435899_flag_1_multi_1_0000_len_1962_4).
- Phosphate + Xanthosine ⇌ Alpha-D-Ribose 1-phosphate + Xanthine in the cytosol. Purine-nucleoside phosphorylase (Xanthosine) (EC 2.4.2.-, 2.4.2.1), no gene assigned.
- H2O + NAD+ + Xanthine → H+ + NADH + Urate in the cytosol. Xanthine dehydrogenase (EC 1.17.1.4), encoded by k141_148524_flag_1_multi_1_0000_len_2586_3 or k141_348914_flag_0_multi_2_0000_len_2165_1 or k141_521647_flag_1_multi_1_0000_len_3149_2 or (k141_103081_flag_1_multi_1_0000_len_2595_3 and k141_348914_flag_0_multi_2_0000_len_2165_1) or (k141_239047_flag_1_multi_1_0000_len_1767_2 and k141_435899_flag_1_multi_1_0000_len_1962_4) or (k141_239047_flag_1_multi_1_0000_len_1767_2 and k141_348914_flag_0_multi_2_0000_len_2165_2 and k141_435899_flag_1_multi_1_0000_len_1962_4).
- Hypoxanthine + 5-Phospho-alpha-D-ribose 1-diphosphate → IMP + Diphosphate in the cytosol. Hypoxanthine phosphoribosyltransferase (Hypoxanthine) (EC 2.4.2.8), encoded by k141_166257_flag_1_multi_1_0000_len_3363_2 or k141_382839_flag_1_multi_3_0000_len_3478_4.
- Guanine + H2O + H+ → Ammonium + Xanthine in the cytosol. Guanine deaminase (EC 3.5.4.3), encoded by k141_186080_flag_1_multi_2_0000_len_5355_2.
- Guanine + 5-Phospho-alpha-D-ribose 1-diphosphate → GMP + Diphosphate in the cytosol. Guanine phosphoribosyltransferase (EC 2.4.2.22, 2.4.2.7, 2.4.2.8), encoded by k141_166257_flag_1_multi_1_0000_len_3363_2 or k141_382839_flag_1_multi_3_0000_len_3478_4 or k141_422991_flag_0_multi_2_9087_len_8119_4.
- ATP + GMP ⇌ ADP + GDP in the cytosol. Guanylate kinase (GMP:ATP) (EC 2.7.4.8), encoded by k141_359321_flag_0_multi_2_0000_len_7081_6.
- GMP + H2O → Guanosine + Phosphate in the cytosol. 5'-nucleotidase (GMP) (EC 3.1.3.5), encoded by k141_316560_flag_1_multi_1_0000_len_1979_1.
- ATP + Guanosine → ADP + GMP + H+ in the cytosol. Guanosine kinase (EC 2.7.1.73), no gene assigned.
- Adenine + 5-Phospho-alpha-D-ribose 1-diphosphate → AMP + Diphosphate in the cytosol. Adenine phosphoribosyltransferase (EC 2.4.2.7, 2.4.2.8), encoded by k141_422991_flag_0_multi_2_9087_len_8119_4.
- 5-Phospho-alpha-D-ribose 1-diphosphate + Uracil → Diphosphate + UMP in the cytosol. Uracil phosphoribosyltransferase (EC 2.4.2.9), encoded by k141_3263_flag_0_multi_1_8042_len_7036_8 or k141_445608_flag_0_multi_1_9948_len_3235_3.
- H2O + UMP → Phosphate + Uridine in the cytosol. 5'-nucleotidase (UMP) (EC 3.1.3.5), encoded by k141_316560_flag_1_multi_1_0000_len_1979_1.
- ATP + UMP ⇌ ADP + UDP in the cytosol. UMP kinase (EC 2.7.4.14, 2.7.4.22, 2.7.4.4), encoded by k141_493630_flag_1_multi_1_0000_len_2330_2.
- GTP + H2O + H+ → Ammonium + XTP in the cytosol. GTP amine hydrolysis (spontaneous), spontaneous (no gene).
- H2O + XTP → H+ + Diphosphate + Xanthosine 5'-phosphate in the cytosol. Nucleoside triphosphate pyrophosphorylase (xtp) (EC 3.6.1.-, 3.6.1.66), encoded by k141_3308_flag_0_multi_2_9800_len_5388_5.
- H2O + Xanthosine 5'-phosphate → Phosphate + Xanthosine in the cytosol. 5'-nucleotidase (XMP) (EC 3.1.3.5), encoded by k141_316560_flag_1_multi_1_0000_len_1979_1.
- 5-Phosphoguanylyl(3->5)guanosine + H2O → 2 GMP + H+ in the cytosol. Linear diguanylate phosphodiesterase, no gene assigned.
- ATP + GDP ⇌ ADP + GTP in the cytosol. Nucleoside-diphosphate kinase (ATP:GDP) (EC 2.7.4.6), encoded by k141_205089_flag_1_multi_1_9441_len_3755_3.
- ATP + UDP ⇌ ADP + UTP in the cytosol. Nucleoside-diphosphate kinase (ATP:UDP) (EC 2.7.4.6), encoded by k141_205089_flag_1_multi_1_9441_len_3755_3.
- H2O + UTP → H+ + Diphosphate + UMP in the cytosol. Nucleoside triphosphate pyrophosphorylase (utp) (EC 3.6.1.8, 3.6.1.9), encoded by k141_268484_flag_1_multi_2_0000_len_2154_2.
- Reduced thioredoxin + UTP → DUTP + H2O + Oxidized thioredoxin in the cytosol. Ribonucleoside triphosphate reductase  UTP (EC 1.17.4.2), encoded by k141_244737_flag_1_multi_1_0000_len_5708_10.
- DUTP + H2O → DUMP + H+ + Diphosphate in the cytosol. DUTP diphosphatase (EC 3.6.1.-, 3.6.1.23, 3.6.1.9), encoded by k141_268484_flag_1_multi_2_0000_len_2154_2 or k141_284612_flag_1_multi_2_0000_len_1530_3.
- DUMP + H2O → Deoxyuridine + Phosphate in the cytosol. 5'-nucleotidase (dUMP) (EC 3.1.3.5, 3.1.3.89), encoded by k141_316560_flag_1_multi_1_0000_len_1979_1.
- ATP + DUMP ⇌ ADP + DUDP in the cytosol. Uridylate kinase (dUMP) (EC 2.7.4.13, 2.7.4.4, 2.7.4.9), encoded by k141_493630_flag_1_multi_1_0000_len_2330_2.
- ATP + DUDP ⇌ ADP + DUTP in the cytosol. Nucleoside-diphosphate kinase (ATP:dUDP) (EC 2.7.4.6), encoded by k141_205089_flag_1_multi_1_9441_len_3755_3.
- ATP + H+ + Nicotinate D-ribonucleotide ⇌ Deamino-NAD+ + Diphosphate in the cytosol. Nicotinate-nucleotide adenylyltransferase (EC 2.7.7.1, 2.7.7.18), encoded by k141_210320_flag_1_multi_2_5170_len_4406_5.
- CMP + H2O → Cytidine + Phosphate in the cytosol. 5'-nucleotidase (CMP) (EC 3.1.3.5, 3.1.3.91), encoded by k141_316560_flag_1_multi_1_0000_len_1979_1.
- Cytidine + H2O + H+ → Ammonium + Uridine in the cytosol. Cytidine deaminase (EC 3.5.4.5), encoded by k141_78922_flag_0_multi_3_0000_len_6926_5.
- AMP + H2O → Adenosine + Phosphate in the cytosol. 5'-nucleotidase (AMP) (EC 3.1.3.5), encoded by k141_316560_flag_1_multi_1_0000_len_1979_1.
- Adenosine + ATP → ADP + AMP + H+ in the cytosol. Adenosine kinase (EC 2.7.1.20, 2.7.1.74), encoded by k141_246452_flag_0_multi_1_9948_len_2456_5.
- GTP + H2O → GDP + H+ + Phosphate in the cytosol. Nucleoside-triphosphatase (GTP) (EC 3.6.1.15, 3.6.1.5, 3.6.5.1, 3.6.5.2, 3.6.5.3, 3.6.5.4, 3.6.5.5, 3.6.5.6), encoded by k141_314181_flag_0_multi_2_5322_len_8901_5.
- GTP + H2O → GMP + H+ + Diphosphate in the cytosol. Nucleoside triphosphate pyrophosphorylase (gtp) (EC 3.6.1.-, 3.6.1.8, 3.6.1.9), encoded by k141_268484_flag_1_multi_2_0000_len_2154_2.
- ATP + H2O → AMP + H+ + Diphosphate in the cytosol. Nucleoside triphosphate pyrophosphorylase (atp) (EC 3.6.1.8, 3.6.1.9), encoded by k141_268484_flag_1_multi_2_0000_len_2154_2.
- ADP + Reduced thioredoxin → DADP + H2O + Oxidized thioredoxin in the cytosol. Ribonucleoside-diphosphate reductase (ADP) (EC 1.17.4.1), encoded by k141_177504_flag_1_multi_2_0000_len_10376_6 or k141_244737_flag_1_multi_1_0000_len_5708_10 or k141_276167_flag_1_multi_2_9425_len_3689_5 or k141_518056_flag_1_multi_1_0000_len_1803_1.
- ATP + DAMP ⇌ ADP + DADP in the cytosol. Deoxyadenylate kinase (EC 2.7.4.11, 2.7.4.13, 2.7.4.3), encoded by k141_246452_flag_0_multi_1_9948_len_2456_5.
- ATP + DADP ⇌ ADP + DATP in the cytosol. Nucleoside-diphosphate kinase (ATP:dADP) (EC 2.7.4.6), encoded by k141_205089_flag_1_multi_1_9441_len_3755_3.
- DATP + H2O + H+ → DITP(4-) + Ammonium in the cytosol. DATP amine hydrolysis (spontaneous), spontaneous (no gene).
- DITP(4-) + H2O → DIMP C10H12N4O7P + H+ + Diphosphate in the cytosol. Nucleoside triphosphate pyrophosphorylase (ditp) (EC 3.6.1.-, 3.6.1.66), encoded by k141_268484_flag_1_multi_2_0000_len_2154_2 or k141_3308_flag_0_multi_2_9800_len_5388_5.
- DIMP C10H12N4O7P + H2O → Deoxyinosine + Phosphate in the cytosol. 5'-nucleotidase (dIMP), no gene assigned.
- DATP + H2O → DAMP + H+ + Diphosphate in the cytosol. Nucleoside triphosphate pyrophosphorylase (datp) (EC 3.6.1.19, 3.6.1.9), encoded by k141_268484_flag_1_multi_2_0000_len_2154_2.
- DAMP + H2O → Deoxyadenosine + Phosphate in the cytosol. 5'-nucleotidase (dAMP) (EC 3.1.3.5, 3.1.3.89), encoded by k141_316560_flag_1_multi_1_0000_len_1979_1.
- ADP + Glutaredoxin (reduced) → DADP + Glutaredoxin (oxidized) + H2O in the cytosol. Ribonucleoside-diphosphate reductase (ADP) (glutaredoxin), encoded by k141_17395_flag_1_multi_3_0000_len_8071_7 or k141_185326_flag_1_multi_1_9987_len_9484_9.
- GDP + Reduced thioredoxin → DGDP + H2O + Oxidized thioredoxin in the cytosol. Ribonucleoside-diphosphate reductase (GDP) (EC 1.17.4.1), encoded by k141_177504_flag_1_multi_2_0000_len_10376_6 or k141_244737_flag_1_multi_1_0000_len_5708_10 or k141_276167_flag_1_multi_2_9425_len_3689_5 or k141_518056_flag_1_multi_1_0000_len_1803_1.
- ATP + DGMP ⇌ ADP + DGDP in the cytosol. Deoxyguanylate kinase (dGMP:ATP) (EC 2.7.4.12, 2.7.4.13, 2.7.4.8), encoded by k141_359321_flag_0_multi_2_0000_len_7081_6.
- ATP + DGDP ⇌ ADP + DGTP in the cytosol. Nucleoside-diphosphate kinase (ATP:dGDP) (EC 2.7.4.6), encoded by k141_205089_flag_1_multi_1_9441_len_3755_3.
- DGTP + H2O → DGMP + H+ + Diphosphate in the cytosol. Nucleoside triphosphate pyrophosphorylase (dgtp) (EC 3.6.1.-, 3.6.1.19, 3.6.1.9), encoded by k141_268484_flag_1_multi_2_0000_len_2154_2.
- DGMP + H2O → Deoxyguanosine + Phosphate in the cytosol. 5'-nucleotidase (dGMP) (EC 3.1.3.5, 3.1.3.89), encoded by k141_316560_flag_1_multi_1_0000_len_1979_1.
- DGTP + H2O → Deoxyguanosine + Inorganic triphosphate in the cytosol. Nucleoside triphosphate tripolyhydrolase (EC 3.1.5.1), encoded by k141_299489_flag_1_multi_2_0000_len_4794_2.
- GDP + Glutaredoxin (reduced) → DGDP + Glutaredoxin (oxidized) + H2O in the cytosol. Ribonucleoside-diphosphate reductase (GDP) (glutaredoxin), encoded by k141_17395_flag_1_multi_3_0000_len_8071_7 or k141_185326_flag_1_multi_1_9987_len_9484_9.
- Reduced thioredoxin + UDP → DUDP + H2O + Oxidized thioredoxin in the cytosol. Ribonucleoside-diphosphate reductase (UDP) (EC 1.17.4.1), encoded by k141_177504_flag_1_multi_2_0000_len_10376_6 or k141_244737_flag_1_multi_1_0000_len_5708_10 or k141_276167_flag_1_multi_2_9425_len_3689_5 or k141_518056_flag_1_multi_1_0000_len_1803_1.
- Glutaredoxin (reduced) + UDP → DUDP + Glutaredoxin (oxidized) + H2O in the cytosol. Ribonucleoside-diphosphate reductase (UDP) (glutaredoxin), encoded by k141_17395_flag_1_multi_3_0000_len_8071_7 or k141_185326_flag_1_multi_1_9987_len_9484_9.
- ATP + Reduced thioredoxin → DATP + H2O + Oxidized thioredoxin in the cytosol. Ribonucleoside triphosphate reductase  ATP (EC 1.17.4.2), encoded by k141_244737_flag_1_multi_1_0000_len_5708_10.
- GTP + Reduced thioredoxin → DGTP + H2O + Oxidized thioredoxin in the cytosol. Ribonucleoside triphosphate reductase  GTP (EC 1.17.4.2), encoded by k141_244737_flag_1_multi_1_0000_len_5708_10.
- Deoxycytidine + H2O + H+ → Deoxyuridine + Ammonium in the cytosol. Deoxycytidine deaminase (EC 3.5.4.5), encoded by k141_78922_flag_0_multi_3_0000_len_6926_5.
- ATP + DTMP ⇌ ADP + DTDP in the cytosol. DTMP kinase (EC 2.7.4.12, 2.7.4.13, 2.7.4.9), encoded by k141_128144_flag_1_multi_1_0000_len_1504_2 or k141_65937_flag_1_multi_2_0000_len_1532_1.
- ATP + DTDP ⇌ ADP + DTTP in the cytosol. Nucleoside-diphosphate kinase (ATP:dTDP) (EC 2.7.4.6), encoded by k141_205089_flag_1_multi_1_9441_len_3755_3.
- DTTP + H2O → DTMP + H+ + Diphosphate in the cytosol. Nucleoside triphosphate pyrophosphorylase (dttp) (EC 3.6.1.19, 3.6.1.9), encoded by k141_268484_flag_1_multi_2_0000_len_2154_2.
- DTMP + H2O → Phosphate + Thymidine in the cytosol. 5'-nucleotidase (dTMP) (EC 3.1.3.35, 3.1.3.5, 3.1.3.89), encoded by k141_316560_flag_1_multi_1_0000_len_1979_1.
- ATP + Thymidine → ADP + DTMP + H+ in the cytosol. Thymidine kinase (ATP:thymidine) (EC 2.7.1.145, 2.7.1.21), no gene assigned.
- ATP + CDP ⇌ ADP + CTP in the cytosol. Nucleoside-diphosphate kinase (ATP:CDP) (EC 2.7.4.6), encoded by k141_205089_flag_1_multi_1_9441_len_3755_3.
- CTP + H2O → CDP + H+ + Phosphate in the cytosol. Nucleoside-triphosphatase (CTP) (EC 3.6.1.15, 3.6.1.5), encoded by k141_314181_flag_0_multi_2_5322_len_8901_5.
- CDP + Reduced thioredoxin → DCDP + H2O + Oxidized thioredoxin in the cytosol. Ribonucleoside-diphosphate reductase (CDP) (EC 1.17.4.1), encoded by k141_177504_flag_1_multi_2_0000_len_10376_6 or k141_244737_flag_1_multi_1_0000_len_5708_10 or k141_276167_flag_1_multi_2_9425_len_3689_5 or k141_518056_flag_1_multi_1_0000_len_1803_1.
- ATP + DCDP ⇌ ADP + DCTP in the cytosol. Nucleoside-diphosphate kinase (ATP:dCDP) (EC 2.7.4.6), encoded by k141_205089_flag_1_multi_1_9441_len_3755_3.
- DCTP + H2O → DCMP + H+ + Diphosphate in the cytosol. Nucleoside triphosphate pyrophosphorylase (dctp) (EC 3.6.1.12, 3.6.1.65, 3.6.1.9), encoded by k141_268484_flag_1_multi_2_0000_len_2154_2 or k141_284612_flag_1_multi_2_0000_len_1530_2 or k141_508229_flag_1_multi_2_0000_len_5070_6.
- DCMP + H2O → Deoxycytidine + Phosphate in the cytosol. 5'-nucleotidase (dCMP) (EC 3.1.3.5, 3.1.3.89), encoded by k141_316560_flag_1_multi_1_0000_len_1979_1.
- CDP + Glutaredoxin (reduced) → DCDP + Glutaredoxin (oxidized) + H2O in the cytosol. Ribonucleoside-diphosphate reductase (CDP) (glutaredoxin), encoded by k141_17395_flag_1_multi_3_0000_len_8071_7 or k141_185326_flag_1_multi_1_9987_len_9484_9.
- CTP + H2O → CMP + H+ + Diphosphate in the cytosol. Nucleoside triphosphate pyrophosphorylase (ctp) (EC 3.6.1.65, 3.6.1.8, 3.6.1.9), encoded by k141_268484_flag_1_multi_2_0000_len_2154_2 or k141_284612_flag_1_multi_2_0000_len_1530_2 or k141_508229_flag_1_multi_2_0000_len_5070_6.
- CTP + Reduced thioredoxin → DCTP + H2O + Oxidized thioredoxin in the cytosol. Ribonucleoside triphosphate reductase  CTP (EC 1.17.4.2), encoded by k141_244737_flag_1_multi_1_0000_len_5708_10.